One subsystem of AGORA2 Staphylococcus aureus subsp aureus 11819 97, a genome-scale metabolic model of Staphylococcus aureus subsp aureus 11819 97, version 2.01: 11 reactions and 3 genes.

1. Cobinamide adenyltransferase, EC 2.5.1.17
   ATP + Cobinamide + H+ <-> Adenosyl cobinamide + triphosphate(5-)  (cytosol)

2. Adenosyl cobinamide kinase, EC 2.7.1.156
   Adenosyl cobinamide + ATP -> Adenosyl cobinamide phosphate + ADP + H+  (cytosol)

3. Adenosyl cobinamide phosphate guanyltransferase, EC 2.7.1.156
   Adenosyl cobinamide phosphate + GTP + H+ -> Adenosine-GDP-cobinamide + Diphosphate  (cytosol)

4. Adenosylcobalamin 5-phosphate synthase, EC 3.1.3.73
   Adenosine-GDP-cobinamide + N1-(alpha-D-ribosyl)-5,6-dimethylbenzimidazole -> Adenosylcobalamin + GMP + H+  (cytosol)

5. cob(I)alamin adenosyltransferase, EC 2.5.1.17
   ATP + Cob(I)alamin + H+ <-> Adenosylcobalamin + triphosphate(5-)  (cytosol)

6. Oxygen Independent coproporphyrinogen-III oxidase, EC 1.3.99.22
   2 S-Adenosyl-L-methionine + Coproporphyrinogen III -> 2 CO2 + 2 5-Deoxyadenosine + 2 L-methionine + Protoporphyrinogen IX  (cytosol)

7. alpha-ribazole 5-phosphate phosphatase, EC 3.1.3.-
   N1-(5-Phospho-alpha-D-ribosyl)-5,6-dimethylbenzimidazole + H2O -> phosphate + N1-(alpha-D-ribosyl)-5,6-dimethylbenzimidazole  (cytosol)

8. S adenosyl L methionine uroporphyrinogen III C methyltransferase
   S-Adenosyl-L-methionine + Uroporphyrinogen III <-> S-Adenosyl-L-homocysteine + H+ + Precorrin 1  (cytosol)
   Genes: MS7_RS12920

9. S adenosyl L methionine precorrin 1 C methyltransferase
   S-Adenosyl-L-methionine + Precorrin 1 <-> S-Adenosyl-L-homocysteine + dihydrosirohydrochlorin  (cytosol)
   Genes: MS7_RS12920

10. sirohydrochlorin dehydrogenase (NAD), EC 1.3.1.76, 2.1.1.107
   dihydrosirohydrochlorin + NAD+ -> H+ + NADH + sirohydrochlorin  (cytosol)
   Genes: 1123523.3.2342_2.peg or 1123523.3.2552_1.peg

11. sirohydrochlorin ferrochelatase, EC 2.1.1.107, 1.3.1.76, 4.99.1.4
   Fe2+ + sirohydrochlorin -> 3 H+ + Siroheme  (cytosol)

Genes: MS7_RS12920, 1123523.3.2342_2.peg, 1123523.3.2552_1.peg

Subsystem: Vitamin B12 metabolism